Path2Models BMID000000141605: Fatty acid biosynthesis
Organism: Fervidobacterium nodosum (strain ATCC 35602 / DSM 5306 / Rt17-B1)
42 reactions and 7 genes.
The model assigns no subsystems; reactions are grouped by the KEGG pathway of their KEGG reaction, so a group may be only a fragment of its pathway. Arrows are two-way because the pipeline did not curate directions.

1. Hexadecanoyl-[acyl-carrier protein]:malonyl-CoA C-acyltransferase(decarboxylating, oxoacyl- and enoyl-reducing) (MNXR1835_i), EC 1.3.1.9, 2.3.1.86
   H(+) + NADH(2-) + trans-Hexadec-2-enoyl-[acp] <=> NAD(+) + palmitoyl-[acyl-carrier protein]  (intracellular)
   Genes: Fnod_0612
   KEGG R04969

2. R07762 (MNXR36453_i), EC 2.3.1.179, 2.3.1.199, 2.3.1.41
   CO(2) + 3-Oxostearoyl-[acp] + holo-[acyl-carrier protein] <=> carboxyacetyl-[acyl-carrier protein] + palmitoyl-[acyl-carrier protein]  (intracellular)
   Genes: Fnod_0614
   KEGG R07762

3. Hexadecanoyl-[acyl-carrier protein:malonyl-CoA C-acyltransferase(decarboxylating, oxoacyl- and enoyl-reducing and thioester-hydrolysing) (MNXR1836_i), EC 1.3.1.10, 2.3.1.85
   H(+) + trans-Hexadec-2-enoyl-[acp] + NADPH <=> NADP(+) + palmitoyl-[acyl-carrier protein]  (intracellular)
   Genes: Fnod_0612
   KEGG R04970

4. R07763 (MNXR192_i), EC 1.1.1.100
   H(+) + 3-Oxostearoyl-[acp] + NADPH <=> 3-Hydroxyoctadecanoyl-[acp] + NADP(+)  (intracellular)
   Genes: Fnod_0313 or Fnod_0609
   KEGG R07763

5. R07764 (MNXR148_i), EC 4.2.1.134
   H2O + (2E)-Octadecenoyl-[acp] <=> 3-Hydroxyoctadecanoyl-[acp]  (intracellular)
   Genes: Fnod_0613
   KEGG R07764

6. (3R)-3-Hydroxypalmitoyl-[acyl-carrier-protein]:NADP+ oxidoreductase (MNXR190_i), EC 1.1.1.100, 2.3.1.85, 2.3.1.86
   H(+) + 3-oxopalmitoyl-[acyl-carrier protein] + NADPH <=> (3R)-3-Hydroxypalmitoyl-[acyl-carrier protein] + NADP(+)  (intracellular)
   Genes: Fnod_0313 or Fnod_0609
   KEGG R04543

7. (3R)-3-Hydroxypalmitoyl-[acyl-carrier-protein] hydro-lyase (MNXR146_i), EC 2.3.1.85, 2.3.1.86, 4.2.1.59, 4.2.1.61
   H2O + trans-Hexadec-2-enoyl-[acp] <=> (3R)-3-Hydroxypalmitoyl-[acyl-carrier protein]  (intracellular)
   Genes: Fnod_0613
   KEGG R04544

8. (3R)-3-Hydroxytetradecanoyl-[acyl-carrier-protein]:NADP+ oxidoreductase (MNXR188_i), EC 1.1.1.100, 2.3.1.85, 2.3.1.86
   H(+) + 3-Oxotetradecanoyl-[acp] + NADPH <=> (3R)-3-Hydroxytetradecanoyl-[acyl-carrier protein] + NADP(+)  (intracellular)
   Genes: Fnod_0313 or Fnod_0609
   KEGG R04566

9. (3R)-3-Hydroxypalmitoyl-[acyl-carrier-protein] hydro-lyase (MNXR144_i), EC 2.3.1.85, 2.3.1.86, 4.2.1.59, 4.2.1.61
   H2O + trans-Tetradec-2-enoyl-[acp] <=> (3R)-3-Hydroxytetradecanoyl-[acyl-carrier protein]  (intracellular)
   Genes: Fnod_0613
   KEGG R04568

10. (3R)-3-Hydroxydodecanoyl-[acyl-carrier-protein]:NADP+ oxidoreductase (MNXR186_i), EC 1.1.1.100, 2.3.1.85, 2.3.1.86
   H(+) + 3-Oxododecanoyl-[acp] + NADPH <=> (R)-3-Hydroxydodecanoyl-[acp] + NADP(+)  (intracellular)
   Genes: Fnod_0313 or Fnod_0609
   KEGG R04964

11. (3R)-3-Hydroxybutanoyl-[acyl-carrier-protein] hydro-lyase (MNXR142_i), EC 2.3.1.85, 2.3.1.86, 4.2.1.58, 4.2.1.59, 4.2.1.60, 4.2.1.61
   H2O + trans-Dodec-2-enoyl-[acp] <=> (R)-3-Hydroxydodecanoyl-[acp]  (intracellular)
   Genes: Fnod_0613
   KEGG R04965

12. (3R)-3-Hydroxydecanoyl-[acyl-carrier-protein]:NADP+ oxidoreductase (MNXR185_i), EC 1.1.1.100, 2.3.1.85, 2.3.1.86
   H(+) + 3-Oxodecanoyl-[acp] + NADPH <=> (3R)-3-Hydroxydecanoyl-[acyl-carrier protein] + NADP(+)  (intracellular)
   Genes: Fnod_0313 or Fnod_0609
   KEGG R04534

13. (3R)-3-Hydroxybutanoyl-[acyl-carrier-protein] hydro-lyase (MNXR141_i), EC 2.3.1.85, 2.3.1.86, 4.2.1.58, 4.2.1.59, 4.2.1.60, 4.2.1.61
   H2O + trans-Dec-2-enoyl-[acp] <=> (3R)-3-Hydroxydecanoyl-[acyl-carrier protein]  (intracellular)
   Genes: Fnod_0613
   KEGG R04535

14. (3R)-3-Hydroxyoctanoyl-[acyl-carrier-protein]:NADP+ oxidoreductase (MNXR196_i), EC 1.1.1.100, 2.3.1.85, 2.3.1.86
   H(+) + 3-Oxooctanoyl-[acp] + NADPH <=> (3R)-3-Hydroxyoctanoyl-[acyl-carrier protein] + NADP(+)  (intracellular)
   Genes: Fnod_0313 or Fnod_0609
   KEGG R04536

15. (3R)-3-Hydroxybutanoyl-[acyl-carrier-protein] hydro-lyase (MNXR152_i), EC 2.3.1.85, 2.3.1.86, 4.2.1.58, 4.2.1.59, 4.2.1.61
   H2O + trans-Oct-2-enoyl-[acp] <=> (3R)-3-Hydroxyoctanoyl-[acyl-carrier protein]  (intracellular)
   Genes: Fnod_0613
   KEGG R04537

16. (3R)-3-Hydroxyhexanoyl-[acyl-carrier-protein]:NADP+ oxidoreductase (MNXR195_i), EC 1.1.1.100, 2.3.1.85, 2.3.1.86
   H(+) + 3-Oxohexanoyl-[acp] + NADPH <=> (R)-3-Hydroxyhexanoyl-[acp] + NADP(+)  (intracellular)
   Genes: Fnod_0313 or Fnod_0609
   KEGG R04953

17. (3R)-3-Hydroxybutanoyl-[acyl-carrier-protein] hydro-lyase (MNXR151_i), EC 2.3.1.85, 2.3.1.86, 4.2.1.58, 4.2.1.59
   H2O + trans-Hex-2-enoyl-[acp] <=> (R)-3-Hydroxyhexanoyl-[acp]  (intracellular)
   Genes: Fnod_0613
   KEGG R04954

18. (3R)-3-Hydroxybutanoyl-[acyl-carrier protein]:NADP+ oxidoreductase (MNXR15709_i), EC 1.1.1.100, 2.3.1.85, 2.3.1.86
   H(+) + acetoacetyl-[acyl-carrier protein] + NADPH <=> NADP(+) + (3R)-3-Hydroxybutanoyl-[acyl-carrier protein]  (intracellular)
   Genes: Fnod_0313 or Fnod_0609
   KEGG R04533

19. (3R)-3-Hydroxybutanoyl-[acyl-carrier-protein] hydro-lyase (MNXR7646_i), EC 4.2.1.58, 4.2.1.59
   H2O + But-2-enoyl-[acyl-carrier protein] <=> (3R)-3-Hydroxybutanoyl-[acyl-carrier protein]  (intracellular)
   Genes: Fnod_0613
   KEGG R04428

20. Tetradecanoyl-[acyl-carrier protein]:malonyl-CoA C-acyltransferase(decarboxylating, oxoacyl- and enoyl-reducing and thioester-hydrolysing) (MNXR1832_i), EC 1.3.1.10, 2.3.1.85
   H(+) + trans-Tetradec-2-enoyl-[acp] + NADPH <=> NADP(+) + myristoyl-[acyl-carrier protein]  (intracellular)
   Genes: Fnod_0612
   KEGG R04967

21. Tetradecanoyl-[acyl-carrier protein]:malonyl-CoA C-acyltransferase(decarboxylating, oxoacyl- and enoyl-reducing) (MNXR1831_i), EC 1.3.1.9, 2.3.1.86
   H(+) + NADH(2-) + trans-Tetradec-2-enoyl-[acp] <=> myristoyl-[acyl-carrier protein] + NAD(+)  (intracellular)
   Genes: Fnod_0612
   KEGG R04966

22. Tetradecanoyl-[acyl-carrier protein]:malonyl-[acyl-carrier-protein] C-acyltransferase (decarboxylating) (MNXR36129_i), EC 2.3.1.179, 2.3.1.180, 2.3.1.41, 2.3.1.85, 2.3.1.86
   CO(2) + 3-oxopalmitoyl-[acyl-carrier protein] + holo-[acyl-carrier protein] <=> carboxyacetyl-[acyl-carrier protein] + myristoyl-[acyl-carrier protein]  (intracellular)
   Genes: Fnod_0614
   KEGG R04968

23. Acyl-[acyl-carrier-protein]:malonyl-[acyl-carrier-protein] C-acyltransferase (decarboxylating) (MNXR36022_i), EC 2.3.1.179, 2.3.1.180, 2.3.1.41, 2.3.1.85, 2.3.1.86
   acetyl-[acyl-carrier protein] + carboxyacetyl-[acyl-carrier protein] <=> acetoacetyl-[acyl-carrier protein] + CO(2) + holo-[acyl-carrier protein]  (intracellular)
   Genes: Fnod_0534 or Fnod_0614
   KEGG R04355

24. acetyl-CoA:[acyl-carrier-protein] S-acetyltransferase (MNXR35617_i), EC 2.3.1.179, 2.3.1.180, 2.3.1.38, 2.3.1.41, 2.3.1.85, 2.3.1.86
   CoA + acetyl-[acyl-carrier protein] <=> acetyl-CoA(4-) + holo-[acyl-carrier protein]  (intracellular)
   Genes: Fnod_0534
   KEGG R01624

25. dodecanoyl-[acyl-carrier-protein]:malonyl-[acyl-carrier-protein] C-acyltransferase (decarboxylating) (MNXR54913_i), EC 2.3.1.179, 2.3.1.180, 2.3.1.41, 2.3.1.85, 2.3.1.86
   CO(2) + 3-Oxotetradecanoyl-[acp] + holo-[acyl-carrier protein] <=> carboxyacetyl-[acyl-carrier protein] + a dodecanoyl-[acp]  (intracellular)
   Genes: Fnod_0614
   KEGG R04726

26. Dodecanoyl-[acyl-carrier protein]:malonyl-CoA C-acyltransferase(decarboxylating, oxoacyl- and enoyl-reducing) (MNXR55308_i), EC 1.3.1.9, 2.3.1.86
   H(+) + NADH(2-) + trans-Dodec-2-enoyl-[acp] <=> a dodecanoyl-[acp] + NAD(+)  (intracellular)
   Genes: Fnod_0612
   KEGG R04724

27. Dodecanoyl-[acyl-carrier protein]: malonyl-CoA C-acyltransferase(decarboxylating, oxoacyl- and enoyl-reducing and thioester-hydrolysing) (MNXR55309_i), EC 1.3.1.10, 2.3.1.85
   H(+) + trans-Dodec-2-enoyl-[acp] + NADPH <=> NADP(+) + a dodecanoyl-[acp]  (intracellular)
   Genes: Fnod_0612
   KEGG R04725

28. Dodecanoyl-[acyl-carrier-protein] hydrolase (MNXR36855_i), EC 3.1.2.14, 3.1.2.21
   H2O + a dodecanoyl-[acp] <=> H(+) + laurate + holo-[acyl-carrier protein]  (intracellular)
   KEGG R04014

29. Decanoyl-[acyl-carrier protein]:malonyl-[acyl-carrier-protein] C-acyltransferase (decarboxylating) (MNXR36128_i), EC 2.3.1.179, 2.3.1.180, 2.3.1.41, 2.3.1.85, 2.3.1.86
   CO(2) + 3-Oxododecanoyl-[acp] + holo-[acyl-carrier protein] <=> decanoyl-[acyl-carrier protein] + carboxyacetyl-[acyl-carrier protein]  (intracellular)
   Genes: Fnod_0614
   KEGG R04963

30. Decanoyl-[acyl-carrier protein]:malonyl-CoA C-acyltransferase(decarboxylating, oxoacyl- and enoyl-reducing) (MNXR1825_i), EC 1.3.1.9, 2.3.1.86
   H(+) + NADH(2-) + trans-Dec-2-enoyl-[acp] <=> decanoyl-[acyl-carrier protein] + NAD(+)  (intracellular)
   Genes: Fnod_0612
   KEGG R04961

31. Decanoyl-[acyl-carrier protein]:malonyl-CoA C-acyltransferase(decarboxylating, oxoacyl- and enoyl-reducing and thioester-hydrolysing) (MNXR1826_i), EC 1.3.1.10, 2.3.1.85
   H(+) + trans-Dec-2-enoyl-[acp] + NADPH <=> decanoyl-[acyl-carrier protein] + NADP(+)  (intracellular)
   Genes: Fnod_0612
   KEGG R04962

32. Octanoyl-[acyl-carrier protein]:malonyl-CoA C-acyltransferase(decarboxylating, oxoacyl- and enoyl-reducing and thioester-hydrolysing) (MNXR1848_i), EC 1.3.1.10, 2.3.1.85
   H(+) + trans-Oct-2-enoyl-[acp] + NADPH <=> NADP(+) + octanoyl-[acyl-carrier protein]  (intracellular)
   Genes: Fnod_0612
   KEGG R04959

33. Hexanoyl-[acyl-carrier protein]:oxoacyl- and enoyl-reducing and thioester-hydrolysing) (MNXR1846_i), EC 1.3.1.10, 2.3.1.85
   H(+) + trans-Hex-2-enoyl-[acp] + NADPH <=> Hexanoyl-[acp] + NADP(+)  (intracellular)
   Genes: Fnod_0612
   KEGG R04956

34. Hexanoyl-[acyl-carrier protein]:malonyl-CoA C-acyltransferase(decarboxylating, oxoacyl- and enoyl-reducing) (MNXR1845_i), EC 1.3.1.9, 2.3.1.86
   H(+) + NADH(2-) + trans-Hex-2-enoyl-[acp] <=> Hexanoyl-[acp] + NAD(+)  (intracellular)
   Genes: Fnod_0612
   KEGG R04955

35. hexanoyl-[acyl-carrier protein]:malonyl-[acyl-carrier-protein] C-acyltransferase (decarboxylating) (MNXR36126_i), EC 2.3.1.179, 2.3.1.180, 2.3.1.41, 2.3.1.85, 2.3.1.86
   CO(2) + 3-Oxooctanoyl-[acp] + holo-[acyl-carrier protein] <=> carboxyacetyl-[acyl-carrier protein] + Hexanoyl-[acp]  (intracellular)
   Genes: Fnod_0614
   KEGG R04957

36. Octanoyl-[acyl-carrier protein]:malonyl-[acyl-carrier-protein] C-acyltransferase (decarboxylating) (MNXR36127_i), EC 2.3.1.179, 2.3.1.180, 2.3.1.41, 2.3.1.85, 2.3.1.86
   CO(2) + 3-Oxodecanoyl-[acp] + holo-[acyl-carrier protein] <=> carboxyacetyl-[acyl-carrier protein] + octanoyl-[acyl-carrier protein]  (intracellular)
   Genes: Fnod_0614
   KEGG R04960

37. butyryl-[acyl-carrier protein]:malonyl-[acyl-carrier-protein] C-acyltransferase (decarboxylating) (MNXR36125_i), EC 2.3.1.179, 2.3.1.180, 2.3.1.41, 2.3.1.85, 2.3.1.86
   CO(2) + 3-Oxohexanoyl-[acp] + holo-[acyl-carrier protein] <=> carboxyacetyl-[acyl-carrier protein] + Butyryl-[acp]  (intracellular)
   Genes: Fnod_0614
   KEGG R04952

38. Butyryl-[acyl-carrier protein]:malonyl-CoA C-acyltransferase(decarboxylating, oxoacyl- and enoyl-reducing) (MNXR1843_i), EC 1.3.1.9, 2.3.1.86
   H(+) + NADH(2-) + But-2-enoyl-[acyl-carrier protein] <=> Butyryl-[acp] + NAD(+)  (intracellular)
   Genes: Fnod_0612
   KEGG R04429

39. Butyryl-[acyl-carrier protein]:malonyl-CoA C-acyltransferase(decarboxylating, oxoacyl- and enoyl-reducing and thioester-hydrolysing) (MNXR1844_i), EC 1.3.1.10
   H(+) + But-2-enoyl-[acyl-carrier protein] + NADPH <=> Butyryl-[acp] + NADP(+)  (intracellular)
   Genes: Fnod_0612
   KEGG R04430

40. Octanoyl-[acyl-carrier protein]:malonyl-CoA C-acyltransferase(decarboxylating, oxoacyl- and enoyl-reducing) (MNXR1847_i), EC 1.3.1.9, 2.3.1.86
   H(+) + NADH(2-) + trans-Oct-2-enoyl-[acp] <=> NAD(+) + octanoyl-[acyl-carrier protein]  (intracellular)
   Genes: Fnod_0612
   KEGG R04958

41. R07765 (MNXR1839_i), EC 1.3.1.93
   H(+) + NADH(2-) + (2E)-Octadecenoyl-[acp] <=> Octadecanoyl-[acyl-carrier protein] + NAD(+)  (intracellular)
   Genes: Fnod_0612
   KEGG R07765

42. Malonyl-CoA:[acyl-carrier-protein] S-malonyltransferase (MNXR35619_i), EC 2.3.1.0, 2.3.1.39, 2.3.1.85, 2.3.1.86
   CoA + carboxyacetyl-[acyl-carrier protein] <=> malonyl-CoA(5-) + holo-[acyl-carrier protein]  (intracellular)
   Genes: Fnod_0611
   KEGG R01626

Genes: Fnod_0612, Fnod_0613, Fnod_0614, Fnod_0313, Fnod_0609, Fnod_0534, Fnod_0611